One subsystem of Generated from BioCyc Pathway/Genome Database (eriwitt/SBMLComp), a genome-scale metabolic model of an organism or community that the file does not name: 8 reactions and 9 genes.
The model file names no subsystems; reactions are grouped by the subsystem or pathway that their identifiers have in BiGG, VMH, KEGG or MetaCyc, so a group may be only a fragment of its pathway.

- 1-(5-phospho-beta-D-ribosyl)-ATP + diphosphate ⇌ H+ + ATP + 5-phospho-alpha-D-ribose 1-diphosphate in the CCO-CYTOSOL. 1-(5-Phospho-D-ribosyl)-ATP:pyrophosphate phosphoribosyl-transferase (EC 2.4.2.17), encoded by SFUM_RS20890.
- histidinol + NAD+ ⇌ H+ + histidinal + NADH in the CCO-CYTOSOL. L-Histidinol:NAD+ oxidoreductase, encoded by SFUM_RS17050.
- histidinal + NAD+ + H2O → 2 H+ + L-histidine + NADH in the CCO-CYTOSOL. L-Histidinal:NAD+ oxidoreductase, encoded by SFUM_RS17050.
- 1-(5-phospho-beta-D-ribosyl)-AMP + H2O ⇌ 1-(5-phospho-beta-D-ribosyl)-5-[(5-phosphoribosylamino)methylideneamino]imidazole-4-carboxamide in the CCO-CYTOSOL. 1-(5-phospho-D-ribosyl)-AMP 1,6-hydrolase (EC 3.5.4.19), encoded by SFUM_RS20895.
- 1-(5-phospho-beta-D-ribosyl)-5-[(5-phosphoribosylamino)methylideneamino]imidazole-4-carboxamide ⇌ phosphoribulosylformimino-AICAR-phosphate in the CCO-CYTOSOL. N-(5'-Phospho-D-ribosylformimino)-5-amino-1- (EC 5.3.1.16), encoded by SFUM_RS06335.
- phosphoribulosylformimino-AICAR-phosphate + L-glutamine → H+ + L-glutamate + D-erythro-imidazole-glycerol-phosphate + 5-amino-1-(5-phospho-D-ribosyl)imidazole-4-carboxamide in the CCO-CYTOSOL. Imidazole-glycerol-3-phosphate synthase (EC 4.3.2.-), encoded by (SFUM_RS02485) or (SFUM_RS19085).
- D-erythro-imidazole-glycerol-phosphate ⇌ imidazole acetol-phosphate + H2O in the CCO-CYTOSOL. D-erythro-1-(Imidazol-4-yl)glycerol 3-phosphate hydro-lyase (EC 4.2.1.19), encoded by SFUM_RS20630.
- L-histidinol-phosphate + 2-oxoglutarate ⇌ imidazole acetol-phosphate + L-glutamate in the CCO-CYTOSOL. 5-Amino-2-oxopentanoate:2-oxoglutarate aminotransferase (EC 2.6.1.9), encoded by (SFUM_RS10945) or (SFUM_RS10430).

Subsystem: L-histidine biosynthesis